One subsystem of Francisella tularensis subsp. tularensis Schu 4 SEED model (ModelSEED/ProjectNotebooks), a genome-scale metabolic model of Francisella tularensis subsp. tularensis SCHU S4: 6 reactions and 7 genes.

reaction | equation | compartment | EC | gene rule | PMID
rxn03394 | NADPH + O2 + H+ + 2-Octaprenylphenol -> H2O + NADP + 2-Octaprenyl-6-hydroxyphenol | cytosol | 1.14.13.- | peg.853 | -
2-octaprenyl-6-hydroxyphenol methylase | S-Adenosyl-L-methionine + 2-Octaprenyl-6-hydroxyphenol <-> S-Adenosyl-homocysteine + H+ + 2-Octaprenyl-6-methoxyphenol | cytosol | 2.1.1.64 | peg.892 | -
2-octaprenyl-6-methoxyphenol hydroxylase | O2 + 2-Octaprenyl-6-methoxyphenol -> H2O + 2-Octaprenyl-6-methoxy-1,4-benzoquinone | cytosol | - | peg.1386 and peg.1387 | -
rxn03397 | S-Adenosyl-L-methionine + 2-Octaprenyl-6-methoxy-1,4-benzoquinone -> S-Adenosyl-homocysteine + H+ + 2-Octaprenyl-3-methyl-6-methoxy-1,4-benzoquinone | cytosol | 2.1.1.- | peg.851 | -
2-Octaprenyl-3-methyl-6-methoxy-1,4-benzoquinone ,NADPH2:oxygen | NADPH + O2 + 2-Octaprenyl-3-methyl-6-methoxy-1,4-benzoquinone -> H2O + NADP + 2-Octaprenyl-3-methyl-5-hydroxy-6-methoxy-1,4-benzoquinone | cytosol | 1.14.13.- | peg.47 | -
Hydroxybenzoate octaprenyltransferase | 4-Hydroxybenzoate + Farnesylfarnesylgeraniol -> PPi + 3-Octaprenyl-4-hydroxybenzoate | cytosol | 2.5.1.- | peg.369 | -

Subsystem: Ubiquinone Biosynthesis